A KEGG organism pathway
Organism: Candidatus Woesearchaeota archaeon NC_groundwater_85_Ag_S-0.1um_31_13 (Prokaryotes > Archaea > Woesearchaeota > unclassified Woesearchaeota)
Derived from the reference map by orthology, which does not show that the pathway is active here.
Only part of this genome's gene assignments is listed here.

## Reactions
dTDP-glucose => dTDP-4-oxo-6-deoxy-D-glucose. dTDP-glucose <=> dTDP-4-oxo-6-deoxy-D-glucose + H2O (R06513, EC 4.2.1.46). Catalysed by dTDP-glucose 4,6-dehydratase: HYS32_00960.
UDP-2,3-diacetamido-2,3-dideoxy-alpha-D-glucuronate <=> UDP-2,3-diacetamido-2,3-dideoxy-alpha-D-mannuronate (R09600, EC 5.1.3.23). Catalysed by UDP-GlcNAc3NAcA epimerase: wecB (HYS32_02725).

The pathway described above: Biosynthesis of nucleotide sugars - Candidatus Woesearchaeota archaeon NC_groundwater_85_Ag_S-0.1um_31_13
KEGG pathway war01250
Class: Pathway map
